Glycerophospholipid metabolism in Mycobacterium tuberculosis H37Rv
Subsystem of iNJ661 (opencobra/m_model_collection), a genome-scale metabolic model of Mycobacterium tuberculosis H37Rv. It holds 31 reactions and 20 genes.
The model file names no subsystems; reactions are grouped by the subsystem or pathway that their identifiers have in BiGG, VMH, KEGG or MetaCyc, so a group may be only a fragment of its pathway.

- 2 Phosphatidylglycerol (hexadecanoyl, methylstearoyl) <-> Glycerol + cardiolipin (dihexadecanoyl, dimethylstearoyl) in the cytosol. cardiolipin synthase (C16:0, C19:0) tuberculosis, no gene assigned.
- GDP-D-mannose + acyl phosphatidylinositol mannoside (tuberculosis) -> acyl phosphatidylinositol mannoside di-mannose (tuberculosis) + H+ + GDP in the cytosol. Glycolipid 16-alpha-D-mannosyltransferase, encoded by mgtA.
- H2O + 2-Acyl-sn-glycero-3-phosphoethanolamine (n-C16:0) -> sn-Glycero-3-phosphoethanolamine + Hexadecanoate (n-C16:0) + H+ in the cytosol. Lysophospholipase L2 (2-acylglycerophosphoethanolamine, n-C16:0) (EC 3.1.1.5), encoded by Rv0183.
- H2O + sn-Glycero-3-phosphoethanolamine -> Ethanolamine + Glycerol 3-phosphate + H+ in the cytosol. Glycerophosphodiester phosphodiesterase (Glycerophosphoethanolamine) (EC 3.1.4.2, 3.1.4.46), encoded by glpQ2 or glpQ1.
- Glycerol 3-phosphate + Palmitoyl-ACP (n-C16:0ACP) -> acyl carrier protein + 1-hexadecanoyl-sn-glycerol 3-phosphate in the cytosol. glycerol-3-phosphate acyltransferase (C16:0) (EC 2.3.1.15), encoded by plsB1.
- 1-hexadecanoyl-sn-glycerol 3-phosphate + Palmitoyl-ACP (n-C16:0ACP) -> acyl carrier protein + 1,2-dihexadecanoyl-sn-glycerol 3-phosphate in the cytosol. 1-hexadecanoyl-sn-glycerol 3-phosphate O-acyltransferase (n-C16:0) (EC 2.3.1.51), encoded by Rv2182c or plsC.
- CTP + H+ + 1,2-dihexadecanoyl-sn-glycerol 3-phosphate -> Diphosphate + CDP-1,2-dihexadecanoylglycerol in the cytosol. CDP-diacylglycerol synthetase (n-C16:0) (EC 2.7.7.41), encoded by cdsA.
- H2O + CDP-1,2-dihexadecanoylglycerol -> 2 H+ + CMP + 1,2-dihexadecanoyl-sn-glycerol 3-phosphate in the cytosol. CDP-Diacylglycerol pyrophostatase (n-C16:0) (EC 3.6.1.26), encoded by cdh.
- H2O + 1,2-dihexadecanoyl-sn-glycerol 3-phosphate -> Phosphate + 1,2-Diacyl-sn-glycerol (dihexadecanoyl, n-C16:0) in the cytosol. Phosphatidate phosphatase (n-C16:0) (EC 3.1.3.4), encoded by Rv1755c.
- ATP + 1,2-Diacyl-sn-glycerol (dihexadecanoyl, n-C16:0) -> H+ + ADP + 1,2-dihexadecanoyl-sn-glycerol 3-phosphate in the cytosol. diacylglycerol kinase (n-C16:0) (EC 2.7.1.107), encoded by Rv0499.
- myo-Inositol + CDP-1,2-dihexadecanoylglycerol -> phosphatidyl 1D myo inositol + H+ + CMP in the cytosol. CDP diacylglycerol inositon 3-phosphatidyltransferase, encoded by pgsA1.
- Glycerol 3-phosphate + CDP-1,2-dihexadecanoylglycerol -> Phosphatidylglycerophosphate (dihexadecanoyl, n-C16:0) + H+ + CMP in the cytosol. Phosphatidylglycerol synthase (n-C16:0) (EC 2.7.8.5), encoded by pgsA2 or pgsA3.
- H2O + Phosphatidylglycerophosphate (dihexadecanoyl, n-C16:0) -> Phosphate + Phosphatidylglycerol (dihexadecanoyl, n-C16:0) in the cytosol. phosphatidylglycerol phosphate phosphatase (n-C16:0) (EC 3.1.3.27), no gene assigned.
- L-Serine + CDP-1,2-dihexadecanoylglycerol -> phosphatidylserine (dihexadecanoyl, n-C16:0) + H+ + CMP in the cytosol. Phosphatidylserine syntase (n-C16:0) (EC 2.7.8.8), encoded by pssA.
- phosphatidylserine (dihexadecanoyl, n-C16:0) + H+ -> CO2 + phosphatidylethanolamine (dihexadecanoyl, n-C16:0) in the cytosol. Phosphatidylserine decarboxylase (n-C16:0) (EC 4.1.1.65), encoded by psd.
- 10methyl stearyoyl-ACP + 1-hexadecanoyl-sn-glycerol 3-phosphate -> 1,2-sn-glycerol 3-phosphate + acyl carrier protein in the cytosol. 1-hexadecanoyl-sn-glycerol 3-phosphate O-acyltransferase, encoded by Rv2182c or plsC.
- 1,2-sn-glycerol 3-phosphate + CTP + H+ -> Diphosphate + cdp diacylglycerol (C16:0, C19:0) in the cytosol. CDP-diacylglycerol synthetase (C16:0, C19:0), encoded by cdsA.
- H2O + cdp diacylglycerol (C16:0, C19:0) -> 1,2-sn-glycerol 3-phosphate + 2 H+ + CMP in the cytosol. CDP-Diacylglycerol pyrophostatase (C16:0, C19:0), encoded by cdh.
- myo-Inositol + cdp diacylglycerol (C16:0, C19:0) -> H+ + CMP + phosphatidyl 1D myo inositol (C16:0, C19:0) in the cytosol. CDP diacylglycerol inositon 3-phosphatidyltransferase, encoded by pgsA1.
- Glycerol 3-phosphate + cdp diacylglycerol (C16:0, C19:0) -> H+ + CMP + Phosphatidylglycerophosphate (hexadecanoyl, tuberculostearoyl, C16:0, C19:0) in the cytosol. Phosphatidylglycerol synthase (C16:0,C19:0), encoded by pgsA3 or pgsA2.
- Glycerol 3-phosphate + 10methyl stearyoyl-ACP -> 1-Acyl-sn-glycerol 3-phosphate (branched C19:0) + acyl carrier protein in the cytosol. glycerol-3-phosphate acyltransferase (C19:0), encoded by plsB1.
- 1-Acyl-sn-glycerol 3-phosphate (branched C19:0) + 10methyl stearyoyl-ACP -> acyl carrier protein + 1,2-sn-glycerol 3-phosphate in the cytosol. 1-hexadecanoyl-sn-glycerol 3-phosphate O-acyltransferase, encoded by plsC or Rv2182c.
- CTP + H+ + 1,2-sn-glycerol 3-phosphate -> Diphosphate + cdp diacylglycerol (C19:0, C19:0) in the cytosol. CDP-diacylglycerol synthetase (C19:0, C19:0), encoded by cdsA.
- H2O + cdp diacylglycerol (C19:0, C19:0) -> 2 H+ + 1,2-sn-glycerol 3-phosphate + CMP in the cytosol. CDP-Diacylglycerol pyrophostatase (C19:0), encoded by cdh.
- Glycerol 3-phosphate + cdp diacylglycerol (C19:0, C19:0) -> H+ + Phosphatidylglycerophosphate (dituberculostearoyl, C19:0) + CMP in the cytosol. Phosphatidylglycerol synthase (C19:0), encoded by pgsA3 or pgsA2.
- Glycerol 3-phosphate + NAD+ <-> H+ + Dihydroxyacetone phosphate + NADH in the cytosol. glycerol-3-phosphate dehydrogenase (NAD) (EC 1.1.1.8, 1.1.1.94), encoded by glpD2 or gpdA1 or gpdA2 or glpD1.
- 2-Acyl-sn-glycero-3-phosphoethanolamine (n-C16:0) + Hexadecanoate (n-C16:0) + ATP -> Diphosphate + phosphatidylethanolamine (dihexadecanoyl, n-C16:0) + AMP in the cytosol. 2-acyl-glycerophospho-ethanolamine acyltransferase (n-C16:0) (EC 2.3.1.40), no gene assigned.
- H2O + 2-Acyl-sn-glycero-3-phosphoethanolamine (n-C18:0) -> sn-Glycero-3-phosphoethanolamine + H+ + octadecanoate (n-C18:0) in the cytosol. Lysophospholipase L2 (2-acylglycerophosphoethanolamine, n-C18:0) (EC 3.1.1.5), encoded by Rv0183.
- octadecanoate (n-C18:0) + ATP + 2-Acyl-sn-glycero-3-phosphoethanolamine (n-C18:0) -> Diphosphate + phosphatidylethanolamine (dioctadecanoyl, n-C18:0) + AMP in the cytosol. 2-acyl-glycerophospho-ethanolamine acyltransferase (n-C18:0) (EC 2.3.1.40), no gene assigned.
- L-Serine + CDP-1,2-dioctadecanoylglycerol -> H+ + CMP + phosphatidylserine (dioctadecanoyl, n-C18:0) in the cytosol. Phosphatidylserine syntase (n-C18:0) (EC 2.7.8.8), encoded by pssA.
- H+ + phosphatidylserine (dioctadecanoyl, n-C18:0) -> CO2 + phosphatidylethanolamine (dioctadecanoyl, n-C18:0) in the cytosol. Phosphatidylserine decarboxylase (n-C18:0) (EC 4.1.1.65), encoded by psd.